# Starch and sucrose metabolism - Capnocytophaga sp. ARDL2
KEGG pathway capa00500
Organism: Capnocytophaga sp. ARDL2 (Prokaryotes > Bacteria > Bacteroidota > Capnocytophaga)
Genes are placed on KEGG's reference pathway by orthology. The organism may not use every step.
Only part of this genome's gene assignments is listed here.
Class: Metabolism > Carbohydrate metabolism

[Reactions]
  D-Glucose 1-phosphate <=> D-Glucose 6-phosphate (R08639, EC 5.4.2.2). Catalysed by phosphoglucomutase: AB4865_00360.
  D-Glucose 6-phosphate <=> D-Fructose 6-phosphate (R00771, EC 5.3.1.9). Catalysed by glucose-6-phosphate isomerase: pgi (AB4865_05050).
